One subsystem of PlantCoreMetabolism v1.3.0 (cropsinsilico/tissue-specific-FBA-models), a genome-scale metabolic model of an organism or community that the file does not name: 23 reactions and 93 genes.

- H2O + Fumarate ⇌ L-Malate in the cytoplasm. FUMHYDR-RXN:Fumarate hydratase (EC 4.2.1.2), encoded by Glyma.02G015700 or Glyma.10G016200 or Glyma.11G155200 or Glyma.02G015800.
- L-Malate + NAD ⇌ NADH + H+ + OXALACETIC_ACID in the cytoplasm. MALATE-DEH-RXN:Malate dehydrogenase (EC 1.1.1.37), encoded by Glyma.11G043900 or Glyma.12G159300 or Glyma.13G104800 or Glyma.08G063800 or Glyma.05G026300 or Glyma.17G100600 or Glyma.01G197700 or Glyma.17G100600 or Glyma.07G185400 or Glyma.06G231500 or Glyma.10G006500 or Glyma.02G005500 or Glyma.05G026300 or Glyma.08G063800 or Glyma.12G159300 or Glyma.11G043900 or Glyma.05G026300 or Glyma.11G043900 or Glyma.13G104800 or Glyma.07G113600 or Glyma.07G185400 or Glyma.01G197700 or Glyma.17G100600 or Glyma.06G231500 or Glyma.10G006500 or Glyma.07G185400 or Glyma.02G005500 or Glyma.07G113600 or Glyma.08G063800.
- 2-KETOGLUTARATE + L-ASPARTATE ⇌ OXALACETIC_ACID + L-Glutamate in the cytoplasm. ASPAMINOTRANS-RXN:Aspartate aminotransferase (EC 2.6.1.1), encoded by Glyma.12G129700 or Glyma.18G019100 or Glyma.05G181000 or Glyma.06G082400 or Glyma.04G080700 or Glyma.03G037700 or Glyma.14G111800 or Glyma.06G275700 or Glyma.17G216000 or Glyma.08G138800 or Glyma.18G177700 or Glyma.11G238200 or Glyma.11G238300 or Glyma.01G131100.
- Citrate ⇌ H2O + CIS-ACONITATE in the cytoplasm. ACONITATEDEHYDR-RXN:Aconitate hydratase (EC 4.2.1.3), encoded by Glyma.03G135100 or Glyma.14G105300 or Glyma.20G036700 or Glyma.01G053900 or Glyma.12G193800 or Glyma.11G080600 or Glyma.12G098900 or Glyma.01G216100 or Glyma.13G308700 or Glyma.06G305700 or Glyma.11G165500 or Glyma.01G162800 or Glyma.12G171900 or Glyma.19G065100.
- CIS-ACONITATE + H2O ⇌ THREO-DS-ISO-CITRATE in the cytoplasm. ACONITATEHYDR-RXN:NIL (EC 4.2.1.3), encoded by Glyma.12G193800 or Glyma.13G308700 or Glyma.03G135100 or Glyma.20G036700 or Glyma.11G080600 or Glyma.14G105300 or Glyma.06G305700 or Glyma.01G216100 or Glyma.12G098900 or Glyma.01G053900 or Glyma.01G162800 or Glyma.19G065100 or Glyma.11G165500 or Glyma.12G171900.
- THREO-DS-ISO-CITRATE + NADP ⇌ 2-KETOGLUTARATE + NADPH + CARBON-DIOXIDE in the cytoplasm. ISOCITDEH-RXN:Isocitrate dehydrogenase (NADP+) (EC 1.1.1.42), encoded by Glyma.08G160500 or Glyma.02G241200 or Glyma.14G211000 or Glyma.05G005300 or Glyma.19G005100 or Glyma.15G266700.
- Pi + SUC-COA + 0.2 aADP + 0.8 ADP → 0.1 aATP + CO-A + 0.9 ATP + 0.1 H+ + Succinate in the mitochondrion. SUCCCOASYN-RXN:Succinate--CoA ligase (ADP-forming) (EC 6.2.1.5), encoded by Glyma.10G039000 or Glyma.04G142900 or Glyma.16G213200 or Glyma.13G125400 or Glyma.18G157500 or Glyma.09G164900.
- Succinate [mitochondrion] + UBIQUINONE [mitochondrion innermembrane interacting with cristal space] → Fumarate [mitochondrion] + UBIQUINOL [mitochondrion innermembrane interacting with cristal space]. SUCCINATE-DEHYDROGENASE-UBIQUINONE-RXN:Succinate dehydrogenase (ubiquinone) (EC 1.3.5.1), encoded by Glyma.06G305600 or Glyma.11G067800 or Glyma.04G178000 or Glyma.14G081700 or Glyma.06G185100 or Glyma.16G066200 or Glyma.16G026500 or Glyma.07G057500 or Glyma.01G175600 or Glyma.02G057400 or Glyma.04G178200 or Glyma.17G243600 or Glyma.04G179700 or Glyma.12G099000 or Glyma.20G018300.
- H2O + Fumarate ⇌ L-Malate in the mitochondrion. FUMHYDR-RXN:Fumarate hydratase (EC 4.2.1.2), encoded by Glyma.02G015700 or Glyma.10G016200 or Glyma.11G155200 or Glyma.02G015800.
- L-Malate + NAD ⇌ H+ + NADH + OXALACETIC_ACID in the mitochondrion. MALATE-DEH-RXN:Malate dehydrogenase (EC 1.1.1.37), encoded by Glyma.11G043900 or Glyma.12G159300 or Glyma.13G104800 or Glyma.08G063800 or Glyma.05G026300 or Glyma.17G100600 or Glyma.01G197700 or Glyma.17G100600 or Glyma.07G185400 or Glyma.06G231500 or Glyma.10G006500 or Glyma.02G005500 or Glyma.05G026300 or Glyma.08G063800 or Glyma.12G159300 or Glyma.11G043900 or Glyma.05G026300 or Glyma.11G043900 or Glyma.13G104800 or Glyma.07G113600 or Glyma.07G185400 or Glyma.01G197700 or Glyma.17G100600 or Glyma.06G231500 or Glyma.10G006500 or Glyma.07G185400 or Glyma.02G005500 or Glyma.07G113600 or Glyma.08G063800.
- L-ASPARTATE + 2-KETOGLUTARATE ⇌ L-Glutamate + OXALACETIC_ACID in the mitochondrion. ASPAMINOTRANS-RXN:Aspartate aminotransferase (EC 2.6.1.1), encoded by Glyma.12G129700 or Glyma.18G019100 or Glyma.05G181000 or Glyma.06G082400 or Glyma.04G080700 or Glyma.03G037700 or Glyma.14G111800 or Glyma.06G275700 or Glyma.17G216000 or Glyma.08G138800 or Glyma.18G177700 or Glyma.11G238200 or Glyma.11G238300 or Glyma.01G131100.
- H2O + OXALACETIC_ACID + ACETYL-COA → H+ + Citrate + CO-A in the mitochondrion. CITSYN-RXN:Citrate (si)-synthase (EC 2.3.3.1), encoded by Glyma.08G157700 or Glyma.18G104400 or Glyma.15G268500 or Glyma.08G311200 or Glyma.14G026400 or Glyma.02G288500.
- Citrate ⇌ CIS-ACONITATE + H2O in the mitochondrion. ACONITATEDEHYDR-RXN:Aconitate hydratase (EC 4.2.1.3), encoded by Glyma.03G135100 or Glyma.14G105300 or Glyma.20G036700 or Glyma.01G053900 or Glyma.12G193800 or Glyma.11G080600 or Glyma.12G098900 or Glyma.01G216100 or Glyma.13G308700 or Glyma.06G305700 or Glyma.11G165500 or Glyma.01G162800 or Glyma.12G171900 or Glyma.19G065100.
- CIS-ACONITATE + H2O ⇌ THREO-DS-ISO-CITRATE in the mitochondrion. ACONITATEHYDR-RXN:NIL (EC 4.2.1.3), encoded by Glyma.12G193800 or Glyma.13G308700 or Glyma.03G135100 or Glyma.20G036700 or Glyma.11G080600 or Glyma.14G105300 or Glyma.06G305700 or Glyma.01G216100 or Glyma.12G098900 or Glyma.01G053900 or Glyma.01G162800 or Glyma.19G065100 or Glyma.11G165500 or Glyma.12G171900.
- NADP + THREO-DS-ISO-CITRATE ⇌ 2-KETOGLUTARATE + NADPH + CARBON-DIOXIDE in the mitochondrion. ISOCITDEH-RXN:Isocitrate dehydrogenase (NADP+) (EC 1.1.1.42), encoded by Glyma.08G160500 or Glyma.02G241200 or Glyma.14G211000 or Glyma.05G005300 or Glyma.19G005100 or Glyma.15G266700.
- Succinate [mitochondrion] + UBIQUINONE [mitochondrion innermembrane interacting with inter membrane space] → Fumarate [mitochondrion] + UBIQUINOL [mitochondrion innermembrane interacting with inter membrane space]. SUCCINATE-DEHYDROGENASE-UBIQUINONE-RXN:Succinate dehydrogenase (ubiquinone) (EC 1.3.5.1), encoded by Glyma.06G305600 or Glyma.11G067800 or Glyma.04G178000 or Glyma.14G081700 or Glyma.06G185100 or Glyma.16G066200 or Glyma.16G026500 or Glyma.07G057500 or Glyma.01G175600 or Glyma.02G057400 or Glyma.04G178200 or Glyma.17G243600 or Glyma.04G179700 or Glyma.12G099000 or Glyma.20G018300.
- NADP + THREO-DS-ISO-CITRATE ⇌ 2-KETOGLUTARATE + NADPH + CARBON-DIOXIDE in the peroxisome. ISOCITDEH-RXN:Isocitrate dehydrogenase (NADP+) (EC 1.1.1.42), encoded by Glyma.08G160500 or Glyma.02G241200 or Glyma.14G211000 or Glyma.05G005300 or Glyma.19G005100 or Glyma.15G266700.
- 2-KETOGLUTARATE + L-ASPARTATE ⇌ OXALACETIC_ACID + L-Glutamate in the peroxisome. ASPAMINOTRANS-RXN:Aspartate aminotransferase (EC 2.6.1.1), encoded by Glyma.12G129700 or Glyma.18G019100 or Glyma.05G181000 or Glyma.06G082400 or Glyma.04G080700 or Glyma.03G037700 or Glyma.14G111800 or Glyma.06G275700 or Glyma.17G216000 or Glyma.08G138800 or Glyma.18G177700 or Glyma.11G238200 or Glyma.11G238300 or Glyma.01G131100.
- L-Malate + NAD ⇌ NADH + H+ + OXALACETIC_ACID in the peroxisome. MALATE-DEH-RXN:Malate dehydrogenase (EC 1.1.1.37), encoded by Glyma.11G043900 or Glyma.12G159300 or Glyma.13G104800 or Glyma.08G063800 or Glyma.05G026300 or Glyma.17G100600 or Glyma.01G197700 or Glyma.17G100600 or Glyma.07G185400 or Glyma.06G231500 or Glyma.10G006500 or Glyma.02G005500 or Glyma.05G026300 or Glyma.08G063800 or Glyma.12G159300 or Glyma.11G043900 or Glyma.05G026300 or Glyma.11G043900 or Glyma.13G104800 or Glyma.07G113600 or Glyma.07G185400 or Glyma.01G197700 or Glyma.17G100600 or Glyma.06G231500 or Glyma.10G006500 or Glyma.07G185400 or Glyma.02G005500 or Glyma.07G113600 or Glyma.08G063800.
- H2O + OXALACETIC_ACID + ACETYL-COA → CO-A + Citrate + H+ in the peroxisome. CITSYN-RXN:Citrate (si)-synthase (EC 2.3.3.1), encoded by Glyma.08G157700 or Glyma.18G104400 or Glyma.15G268500 or Glyma.08G311200 or Glyma.14G026400 or Glyma.02G288500.
- 2-KETOGLUTARATE + L-ASPARTATE ⇌ L-Glutamate + OXALACETIC_ACID in the plastid. ASPAMINOTRANS-RXN:Aspartate aminotransferase (EC 2.6.1.1), encoded by Glyma.12G129700 or Glyma.18G019100 or Glyma.05G181000 or Glyma.06G082400 or Glyma.04G080700 or Glyma.03G037700 or Glyma.14G111800 or Glyma.06G275700 or Glyma.17G216000 or Glyma.08G138800 or Glyma.18G177700 or Glyma.11G238200 or Glyma.11G238300 or Glyma.01G131100.
- L-Malate + NAD ⇌ OXALACETIC_ACID + H+ + NADH in the plastid. MALATE-DEH-RXN:Malate dehydrogenase (EC 1.1.1.37), encoded by Glyma.11G043900 or Glyma.12G159300 or Glyma.13G104800 or Glyma.08G063800 or Glyma.05G026300 or Glyma.17G100600 or Glyma.01G197700 or Glyma.17G100600 or Glyma.07G185400 or Glyma.06G231500 or Glyma.10G006500 or Glyma.02G005500 or Glyma.05G026300 or Glyma.08G063800 or Glyma.12G159300 or Glyma.11G043900 or Glyma.05G026300 or Glyma.11G043900 or Glyma.13G104800 or Glyma.07G113600 or Glyma.07G185400 or Glyma.01G197700 or Glyma.17G100600 or Glyma.06G231500 or Glyma.10G006500 or Glyma.07G185400 or Glyma.02G005500 or Glyma.07G113600 or Glyma.08G063800.
- H2CO3 + 0.3 H+ + PHOSPHO-ENOL-PYRUVATE → OXALACETIC_ACID + 0.7 Pi + 0.3 aPi in the cytoplasm. PEPCARBOX-RXN:Phosphoenolpyruvate carboxylase (EC 4.1.1.31), encoded by Glyma.06G229900 or Glyma.12G210600 or Glyma.02G118400 or Glyma.06G277500 or Glyma.10G205500 or Glyma.13G290700 or Glyma.02G117700 or Glyma.13G270400 or Glyma.01G091000 or Glyma.02G117600 or Glyma.02G130700 or Glyma.02G118200 or Glyma.02G117900 or Glyma.12G161300 or Glyma.02G117500 or Glyma.12G229400.

Subsystem: TCAcyclevariationIV